Reactions with no subsystem in Salmonella typhimurium (strain D23580) (part 6 of 6)
Subsystem of Path2Models BMID000000140886, a genome-scale metabolic model of Salmonella typhimurium (strain D23580). It holds 889 reactions and 585 genes.

732. MNXR35070_i, EC 3.4.17.14
   D-alanine zwitterion + UDP-N-acetylmuramoyl-L-alanyl-γ-D-glutamyl-L-lysyl-D-alanine <-> UDP-N-acetylmuramoyl-L-alanyl-gamma-D-glutamyl-L-lysyl-D-alanyl-D-alanine(3-) + H2O  (intracellular)
   Genes: MetaCyc_GH9O_1039_MONOMER or MetaCyc_GH9O_4106_MONOMER

733. MNXR26369_i, EC 6.3.2.10
   H(+) + UDP-N-acetylmuramoyl-L-alanyl-gamma-D-glutamyl-L-lysyl-D-alanyl-D-alanine(3-) + ADP + phosphate <-> ATP + D-alanyl-D-alanine + UDP-N-acetylmuramoyl-L-alanyl-D-gamma-glutamyl-L-lysine(3-)  (intracellular)
   Genes: MetaCyc_GH9O_157_MONOMER

734. MNXR21182_i
   4 H2O + 2 a peptidoglycan dimer (mycobacteria) <-> H(+) + a peptidoglycan with D,D cross-links (mycobacteria) + 4 D-alanine zwitterion + ω, mono-trans,octa-cis-decaprenyl diphosphate  (intracellular)

735. MNXR21372_i, EC 2.4.1.-
   H(+) + ω, mono-trans,octa-cis-decaprenyl diphosphate + a peptidoglycan dimer (mycobacteria) <-> 2 N-acetylglucosamine--N-acetylmuramyl-(pentapeptide) pyrophosphoryl-decaprenol  (intracellular)

736. MNXR21181_i
   4 H2O + 2 a peptidoglycan dimer (mycobacteria) <-> H(+) + a peptidoglycan with L,D cross-links (mycobacteria) + 4 D-alanine zwitterion + ω, mono-trans,octa-cis-decaprenyl diphosphate  (intracellular)

737. MNXR26737_i, EC 3.4.17.13
   H2O + L-alanyl-gamma-D-glutamyl-meso-diaminopimelate-D-alanine <-> L-alanyl-gamma-D-glutamyl-meso-diaminopimelate + D-alanine zwitterion  (intracellular)
   Genes: MetaCyc_GH9O_1417_MONOMER

738. MNXR26670_i
   L-alanyl-D-glutamate + meso-2,6-diaminopimelic acid dizwitterion <-> L-alanyl-gamma-D-glutamyl-meso-diaminopimelate + H2O  (intracellular)
   Genes: MetaCyc_GH9O_1576_MONOMER

739. MNXR63920_i, EC 2.4.1.129
   H(+) + a peptidoglycan dimer (meso-diaminopimelate containing) + Undecaprenyl diphosphate <-> 2 N-acetylmuramoyl-L-alanyl-D-glutamyl-meso-2,6-diaminopimelyl-D-alanyl-D-alanine-diphosphoundecaprenyl-N-acetylglucosamine  (intracellular)
   Genes: MetaCyc_GH9O_4134_MONOMER

740. MNXR61525_i, EC 2.4.1.129
   undecaprenyldiphosphonato-N-acetyl-(N-acetylglucosaminyl)muramoyl-L-alanyl-gamma-D-glutamyl-L-lysyl-D-alanyl-D-alanine + peptidoglycan <-> peptidoglycan + Undecaprenyl diphosphate  (intracellular)
   Genes: MetaCyc_GH9O_4335_MONOMER

741. MNXR61879_i, EC 2.3.1.109
   H(+) + CoA + N(2)-(3-carboxylatopropionyl)-L-arginine(1-) <-> L-argininium(1+) + succinyl-CoA  (intracellular)
   Genes: MetaCyc_GH9O_2036_MONOMER

742. MNXR64188_i, EC 6.2.1.4
   H(+) + CoA + succinate(2-) + GTP <-> GDP(2-) + phosphate + succinyl-CoA  (intracellular)
   Genes: MetaCyc_GH9O_2790_MONOMER or MetaCyc_GH9O_2791_MONOMER

743. MNXR61980_i, EC 2.3.1.46
   CoA + O-succinyl-L-homoserinate(1-) <-> L-homoserine zwitterion + succinyl-CoA  (intracellular)
   Genes: MetaCyc_GH9O_5164_MONOMER

744. MNXR63343_i, EC 2.3.1.109
   H(+) + N(2)-succinyl-L-ornithinate(1-) + CoA <-> L-ornithinium(1+) + succinyl-CoA  (intracellular)
   Genes: MetaCyc_GH9O_2036_MONOMER

745. MNXR64196_i, EC 2.3.1.117
   H2O + (S)-2,3,4,5-tetrahydrodipicolinate(2-) + succinyl-CoA <-> CoA + L-2-succinylamino-6-oxoheptanedioate(3-)  (intracellular)
   Genes: MetaCyc_GH9O_271_MONOMER

746. MNXR55552_i, EC 2.7.6.5
   H(+) + guanosine 3',5'-bis(diphosphate) + AMP <-> ATP + GDP(2-)  (intracellular)
   Genes: MetaCyc_GH9O_3668_MONOMER or MetaCyc_GH9O_4632_MONOMER

747. MNXR63988_i, EC 1.17.4.-
   H2O + dGDP + an oxidized NrdH glutaredoxin-like protein <-> GDP(2-) + a reduced NrdH glutaredoxin-like protein  (intracellular)

748. MNXR63987_i, EC 1.17.4.-
   H2O + dADP + an oxidized NrdH glutaredoxin-like protein <-> ADP + a reduced NrdH glutaredoxin-like protein  (intracellular)

749. MNXR62119_i, EC 1.17.4.-
   CDP + an oxidized NrdH glutaredoxin-like protein <-> H2O + dCDP + a reduced NrdH glutaredoxin-like protein  (intracellular)

750. MNXR63986_i, EC 1.17.4.-
   UDP + a reduced NrdH glutaredoxin-like protein <-> H2O + dUDP + an oxidized NrdH glutaredoxin-like protein  (intracellular)

751. Itaconate:CoA ligase (GDP-forming), EC 6.2.1.4
   H(+) + CoA + itaconate(2-) + GTP <-> itaconyl-CoA(5-) + GDP(2-) + phosphate  (intracellular)
   Genes: MetaCyc_GH9O_2790_MONOMER or MetaCyc_GH9O_2791_MONOMER
   KEGG R02405

752. MNXR22800_i
   2 a biotinylated [BCCP monomer] <-> a biotinylated [BCCP dimer]  (intracellular)

753. MNXR61965_i, EC 5.3.1.12
   keto-D-fructuronate <-> D-glucuronate  (intracellular)
   Genes: MetaCyc_GH9O_3907_MONOMER

754. ATP:3'-dephospho-CoA 5-triphosphoribosyltransferase, EC 2.7.8.25
   adenine + 2'-(5''-triphosphoribosyl)-3'-dephospho-CoA <-> ATP + 3'-dephospho-CoA(2-)  (intracellular)
   Genes: MetaCyc_GH9O_2934_MONOMER
   KEGG R09675

755. MNXR24137_i, EC 3.2.2.27
   uracil + an AP(apurinic or apyrimidinic) site created by glycosylic bond cleavage <-> a DNA with uracil  (intracellular)
   Genes: MetaCyc_GH9O_327_MONOMER

756. MNXR62752_i, EC 2.3.1.200
   a [lipoyl-carrier protein] N6-lipoyl-L-lysine + glycine cleavage system lipoyl carrier <-> a [glycine-cleavage complex H protein] N6-lipoyl-L-lysine + lipoylprotein  (intracellular)

757. MNXR20243_i, EC 2.5.1.-
   O-phosphonato-L-homoserine(2-) + L-cysteine zwitterion <-> L-cystathionine dizwitterion + phosphate  (intracellular)
   Genes: MetaCyc_GH9O_5071_MONOMER

758. MNXR57496_i, EC 1.11.1.11
   H(+) + ascorbate + L-dehydroascorbate <-> 2 Ascorbate radical  (intracellular)

759. MNXR56782_i, EC 1.11.1.11
   2 H2O + 2 Ascorbate radical <-> 2 H(+) + 2 ascorbate + hydrogen peroxide  (intracellular)

760. MNXR22154_i, EC 1.11.1.11
   H(+) + 2 ascorbate + hydrogen peroxide <-> ascorbate + 2 H2O + L-dehydroascorbate  (intracellular)

761. MNXR22392_i
   H(+) + H2O + L-dehydroascorbate <-> dehydroascorbate (bicyclic form)  (intracellular)

762. MNXR22397_i
   3 H(+) + cyclic-2,3-O-oxalyl-L-threonate <-> dehydroascorbate (bicyclic form)  (intracellular)

763. MNXR22393_i
   3 H(+) + L-threonate + oxalate(2-) <-> hydrogen peroxide + dehydroascorbate (bicyclic form)  (intracellular)

764. MNXR22391_i
   H(+) + 2,3-diketogulonate <-> dehydroascorbate (bicyclic form)  (intracellular)

765. citrate hydroxymutase, EC 4.2.1.3
   isocitrate(3-) <-> citrate  (intracellular)
   Genes: STMMW_01641 or STMMW_17071
   KEGG R01324

766. 3-isopropylmalate dehydratase, EC 4.2.1.33
   (2S)-2-isopropylmalate(2-) <-> (2R,3S)-3-isopropylmalate(2-)  (intracellular)
   Genes: STMMW_01171 or STMMW_03991 or STMMW_01161 or STMMW_04001 or MetaCyc_GH9O_139_MONOMER or MetaCyc_GH9O_140_MONOMER or MetaCyc_GH9O_3264_MONOMER
   KEGG R10170

767. MNXR20574_i, EC 2.7.1.60
   H(+) + ADP + an N-acyl-D-mannosamine 6-phosphate <-> ATP + an N-acyl-D-mannosamine  (intracellular)
   Genes: MetaCyc_GH9O_4150_MONOMER

768. MNXR20028_i, EC 4.2.99.18
   a 3'-terminal unsaturated sugar + a 5'-phosphopolynucleotide <-> a DNA containing abasic site  (intracellular)
   Genes: MetaCyc_GH9O_1864_MONOMER

769. MNXR61737_i, EC 3.2.2.17
   a DNA containing pyrimidine dimer + H2O <-> a DNA containing abasic site  (intracellular)
   Genes: MetaCyc_GH9O_5147_MONOMER

770. MNXR63865_i, EC 3.4.23.51
   a C terminal 32 aminoacid peptide + a large subunit of hydrogenase 3 <-> a precursor of large subunit of hydrogenase 3 + H2O  (intracellular)
   Genes: MetaCyc_GH9O_3530_MONOMER

771. MNXR19648_i, EC 3.1.21.2
   an AP(apurinic or apyrimidinic) site created by glycosylic bond cleavage <-> AP site removed from DNA  (intracellular)
   Genes: MetaCyc_GH9O_803_MONOMER

772. MNXR61929_i, EC 4.1.99.3
   cyclobutadipyrimidine <-> DNA-Adjacent-Pyrimidines  (intracellular)
   Genes: MetaCyc_GH9O_2822_MONOMER

773. MNXR58022_i, EC 3.1.3.25
   H2O + 1D-myo-inositol 6-phosphate(2-) <-> myo-inositol + phosphate  (intracellular)
   Genes: MetaCyc_GH9O_2429_MONOMER

774. MNXR62244_i, EC 3.1.3.25
   myo-inositol + phosphate <-> 1D-myo-inositol (5)-monophosphate + H2O  (intracellular)
   Genes: MetaCyc_GH9O_2429_MONOMER

775. MNXR37344_i, EC 3.1.3.25
   H2O + myo-inositol monophosphate <-> myo-inositol + phosphate  (intracellular)
   Genes: MetaCyc_GH9O_2429_MONOMER

776. MNXR63326_i
   H2O + 1D-myo-inositol (2) monophosphate <-> myo-inositol + phosphate  (intracellular)

777. MNXR24194_i, EC 5.99.1.-
   a DNA segment <-> a DNA segment in reverse orientation  (intracellular)
   Genes: MetaCyc_GH9O_3509_MONOMER

778. MNXR24139_i, EC 3.2.2.23
   an AP(apurinic or apyrimidinic) site created by glycosylic bond cleavage <-> a damaged DNA (purine or pyrimidine)  (intracellular)
   Genes: MetaCyc_GH9O_4614_MONOMER

779. D-arabinose-5-phosphate aldose-ketose-isomerase, EC 5.3.1.13
   D-arabinose 5-phosphate <-> D-ribulose 5-phosphate(2-)  (intracellular)
   Genes: MetaCyc_GH9O_3520_MONOMER or MetaCyc_GH9O_4123_MONOMER
   KEGG R01530

780. MNXR4586_i, EC 2.7.1.16, 2.7.1.47
   H(+) + D-ribulose 5-phosphate(2-) + ADP <-> ATP + D-ribulose  (intracellular)

781. MNXR61924_i, EC 5.3.1.3
   D-lyxose <-> D-ribulose  (intracellular)
   Genes: MetaCyc_GH9O_3695_MONOMER

782. MNXR9565_i, EC 1.14.11.34
   H(+) + H2O + guanidine + (S)-1-pyrroline-5-carboxylate <-> H(+) + N(omega)-hydroxyarginine  (intracellular)

783. MNXR62122_i, EC 2.7.1.16
   H(+) + L-xylulose 5-phosphate(2-) + ADP <-> L(or D)-ribulose + ATP  (intracellular)
   Genes: MetaCyc_GH9O_129_MONOMER

784. MNXR5448_i, EC 2.7.1.16
   H(+) + ADP + L-ribulose 5-phosphate(2-) <-> ATP + L-ribulose  (intracellular)

785. MNXR5440_i, EC 5.3.1.4
   L-ribulose <-> L-arabinopyranose  (intracellular)
   Genes: MetaCyc_GH9O_128_MONOMER

786. MNXR24217_i, EC 3.2.1.-
   a peptidoglycan polymer <-> a peptidoglycan polymer with GlcNAc end + a peptidoglycan polymer with 1,6-anhydromuropeptide end  (intracellular)
   Genes: MetaCyc_GH9O_3346_MONOMER or MetaCyc_GH9O_3511_MONOMER or MetaCyc_GH9O_3710_MONOMER or MetaCyc_GH9O_5749_MONOMER

787. MNXR20038_i, EC 5.3.4.1
   a protein with correct disulfide bonds <-> a protein with incorrect disulfide bonds  (intracellular)
   Genes: MetaCyc_GH9O_2948_MONOMER or MetaCyc_GH9O_4946_MONOMER

788. MNXR56429_i, EC 3.1.3.3
   H(+) + serine zwitterion + phosphate <-> H(+) + O-phosphonatooxyserine(2-) + H2O  (intracellular)
   Genes: MetaCyc_GH9O_5745_MONOMER

789. MNXR61895_i, EC 4.2.1.-
   H2O + crotonobetainyl-CoA <-> L-carnitinyl-CoA  (intracellular)
   Genes: MetaCyc_GH9O_85_MONOMER

790. MNXR62778_i
   H(+) + H2O + N-methylmyosmine <-> H(+) + pseudooxynicotine  (intracellular)

791. MNXR48354_i, EC 5.4.99.12
   a tRNA pseudouridine38-40 <-> a tRNA uridine38-40  (intracellular)
   Genes: MetaCyc_GH9O_120_MONOMER or MetaCyc_GH9O_600_MONOMER or MetaCyc_GH9O_3633_MONOMER or MetaCyc_GH9O_3677_MONOMER or MetaCyc_GH9O_4086_MONOMER

792. MNXR61487_i, EC 2.1.1.63
   a DNA containing 6-O-methylguanine + peptidyl-cysteine <-> DNA (without 6-O-methylguanine) + a protein-S-methyl-L-cysteine  (intracellular)
   Genes: MetaCyc_GH9O_1600_MONOMER

793. MNXR21353_i
   H2O + benzyl benzoate <-> H(+) + benzoate + benzyl alcohol  (intracellular)

794. MNXR9766_i, EC 3.1.2.23
   H2O + benzoyl-CoA <-> H(+) + CoA + benzoate  (intracellular)

795. benzoyl-CoA:benzyl alcohol O-benzoyltransferase, EC 2.3.1.196
   CoA + benzyl benzoate <-> benzoyl-CoA + benzyl alcohol  (intracellular)
   KEGG R09528

796. MNXR8754_i, EC 5.1.3.3, 5.1.3.-
   beta-D-galactose <-> alpha-D-galactose  (intracellular)
   Genes: MetaCyc_GH9O_2745_MONOMER

797. MNXR20373_i, EC 2.7.1.6
   H(+) + alpha-D-galactose 1-phosphate(2-) + ADP <-> ATP + alpha-D-galactose  (intracellular)
   Genes: MetaCyc_GH9O_2744_MONOMER

798. MNXR21524_i, EC 3.2.1.22
   stachyose + H2O <-> alpha-D-galactose + raffinose  (intracellular)
   Genes: MetaCyc_GH9O_5289_MONOMER

799. MNXR62547_i, EC 3.2.1.22
   A + alpha-D-galactose <-> H2O + alpha-D-galactoside  (intracellular)
   Genes: MetaCyc_GH9O_5289_MONOMER

800. MNXR20123_i, EC 3.2.1.22
   H2O + beta-melibiose <-> beta-D-glucose + alpha-D-galactose  (intracellular)
   Genes: MetaCyc_GH9O_5289_MONOMER

801. MNXR24841_i, EC 3.2.1.93
   H2O + alpha,alpha-trehalose 6-phosphate(2-) <-> beta-D-glucose + beta-D-glucose 6-phosphate(2-)  (intracellular)
   Genes: MetaCyc_GH9O_5594_MONOMER

802. MNXR22119_i, EC 3.2.1.177
   beta-D-glucose + alpha-D-xylose <-> isoprimeverose + H2O  (intracellular)
   Genes: MetaCyc_GH9O_4640_MONOMER

803. MNXR6513_i, EC 3.2.1.-, 3.2.1.22
   H2O + raffinose <-> sucrose + alpha-D-galactose  (intracellular)
   Genes: MetaCyc_GH9O_5289_MONOMER

804. Sugar-phosphate phosphohydrolase, EC 3.1.3.23
   H2O + sugar phosphate <-> sucrose + phosphate  (intracellular)
   Genes: MetaCyc_GH9O_4759_MONOMER or MetaCyc_GH9O_4905_MONOMER
   KEGG R00804

805. MNXR62091_i
   2 H(+) + (E)-cinnamoyl-CoA(4-) <-> 3-phenylpropionyl-CoA  (intracellular)

806. D-glycero-beta-D-manno-heptose-7-phosphate aldose-ketose-isomerase, EC 5.3.1.28
   sedoheptulose 7-phosphate(2-) <-> D-glycero-D-manno-heptose 7-phosphate  (intracellular)
   Genes: MetaCyc_GH9O_3285_MONOMER
   KEGG R09768

807. MNXR58824_i, EC 2.7.1.167
   H(+) + D-glycero-beta-D-manno-heptose 1,7-bisphosphate + ADP <-> D-glycero-D-manno-heptose 7-phosphate + ATP  (intracellular)
   Genes: MetaCyc_GH9O_3985_MONOMER

808. MNXR63873_i, EC 2.7.7.-
   single-stranded DNA <-> a short RNA Segment  (intracellular)
   Genes: MetaCyc_GH9O_3996_MONOMER

809. MNXR62102_i, EC 2.5.1.17
   ATP + cob(I)yrinate a,c-diamide <-> adenosylcob(III)yrinate a,c-diamide + triphosphate(4-)  (intracellular)
   Genes: MetaCyc_GH9O_1523_MONOMER

810. MNXR61645_i, EC 3.1.21.1
   double-stranded DNA <-> a 5' phosphodinucleotide + a 5'-phosphooligonucleotide  (intracellular)
   Genes: MetaCyc_GH9O_4922_MONOMER

811. MNXR63859_i, EC 3.1.11.5
   double-stranded DNA <-> a 5'-phosphooligonucleotide  (intracellular)
   Genes: MetaCyc_GH9O_3715_MONOMER or MetaCyc_GH9O_3716_MONOMER or MetaCyc_GH9O_3718_MONOMER

812. Adenosine 3',5'-bisphosphate 3'-phosphohydrolase, EC 3.1.3.7
   H2O + adenosine 3',5'-bisphosphate <-> AMP + phosphate  (intracellular)
   Genes: MetaCyc_GH9O_5532_MONOMER
   KEGG R00188

813. MNXR49336_i, EC 5.2.1.8
   peptidylproline (ω = 180) <-> peptidylproline (ω = 0)  (intracellular)
   Genes: MetaCyc_GH9O_116_MONOMER or MetaCyc_GH9O_3021_MONOMER or MetaCyc_GH9O_3117_MONOMER or MetaCyc_GH9O_4284_MONOMER or MetaCyc_GH9O_4286_MONOMER or MetaCyc_GH9O_4308_MONOMER or MetaCyc_GH9O_5521_MONOMER

814. MNXR49556_i
   an epoxyqueuosine34 in tRNA <-> queuosine at position 34 of a tRNA  (intracellular)
   Genes: MetaCyc_GH9O_5477_MONOMER

815. MNXR2316_i, EC 6.3.3.2
   (6R)-5,10-methenyltetrahydrofolate + ADP + phosphate <-> (6S)-5-formyltetrahydrofolate(2-) + ATP  (intracellular)
   Genes: MetaCyc_GH9O_3805_MONOMER

816. MNXR32942_i, EC 5.3.1.5
   aldehydo-D-xylose <-> D-xylulose  (intracellular)
   Genes: MetaCyc_GH9O_4536_MONOMER

817. MNXR5372_i, EC 2.7.1.17
   H(+) + D-xylulose 5-phosphate(2-) + ADP <-> ATP + D-xylulose  (intracellular)
   Genes: MetaCyc_GH9O_4535_MONOMER

818. MNXR62606_i, EC 3.1.1.29
   H2O + Asn-tRNA(Asn) <-> 2 H(+) + L-asparagine zwitterion + tRNA(Asn)  (intracellular)
   Genes: MetaCyc_GH9O_1441_MONOMER

819. MNXR24228_i, EC 3.5.1.28
   GlcNAc-1,6-anhMurNAc-L-Ala-γ-D-Glu-DAP-D-Ala + H2O <-> N-acetyl-β-D-glucosamine(anhydrous)-N-acetylmuramate + L-alanyl-gamma-D-glutamyl-meso-diaminopimelate-D-alanine  (intracellular)
   Genes: MetaCyc_GH9O_181_MONOMER or MetaCyc_GH9O_502_MONOMER or MetaCyc_GH9O_3511_MONOMER or MetaCyc_GH9O_3713_MONOMER or MetaCyc_GH9O_5480_MONOMER

820. MNXR63890_i, EC 3.2.1.52
   N-acetyl-beta-D-glucosamine + 1,6-anhydro-N-acetyl-beta-muramate <-> N-acetyl-β-D-glucosamine(anhydrous)-N-acetylmuramate + H2O  (intracellular)
   Genes: MetaCyc_GH9O_2310_MONOMER

821. MNXR24216_i, EC 3.2.2.20
   3-methyladenine + a DNA containing a purinic site <-> a DNA with alkylated adenine + H2O  (intracellular)
   Genes: MetaCyc_GH9O_4515_MONOMER

822. MNXR37313_i
   beta-D-glucose 1-phosphate(2-) <-> alpha-D-glucose 1-phosphate(2-)  (intracellular)

823. MNXR61951_i, EC 2.4.1.-
   H(+) + dTDP + alpha-D-FucNAc4-(1->4)-beta-D-ManNAcA-(1->4)-D-GlcNAc-undecaprenyl diphosphate <-> beta-D-ManNAcA-(1->4)-alpha-D-GlcNAc-1-diphospho-ditrans,octacis-undecaprenol + dTDP-4-acetamido-4,6-dideoxy-D-galactose  (intracellular)
   Genes: MetaCyc_GH9O_4862_MONOMER

824. MNXR62919_i, EC 3.1.3.27
   H2O + phosphatidylglycerophosphate (1-octadecenoyl(9Z), 2-palmitoyl) <-> phosphate + 1-18:1-2-16:0-phosphatidylglycerol  (intracellular)
   Genes: MetaCyc_GH9O_1538_MONOMER or MetaCyc_GH9O_3156_MONOMER

825. ATP:D-hexose 6-phosphotransferase, EC 2.7.1.1
   H(+) + D-hexose 6-phosphate + ADP <-> D-hexose + ATP  (intracellular)
   Genes: MetaCyc_GH9O_555_MONOMER
   KEGG R02848

826. MNXR2850_i, EC 5.3.1.12
   D-galacturonate <-> D-tagaturonate  (intracellular)
   Genes: MetaCyc_GH9O_3907_MONOMER

827. MNXR23552_i
   (Z)-but-2-ene-1,2,3-tricarboxylate <-> trans-2-methylaconitate  (intracellular)

828. MNXR63869_i, EC 3.9.1.-
   GMP(3-) + N(alpha)-acetyl-L-lysine methyl ester <-> N(epsilon)-(5'-guanylyl)-N(alpha)-acetyl-L-lysine methyl ester + H2O  (intracellular)
   Genes: MetaCyc_GH9O_2314_MONOMER

829. MNXR61712_i, EC 3.2.1.52
   an N-acetyl-β-D-hexosaminide + H2O <-> an N-acetyl-β-D-hexosamine + A  (intracellular)
   Genes: MetaCyc_GH9O_2310_MONOMER

830. MNXR21669_i, EC 4.2.1.-
   H2O + 5-chloro-4-hydroxy-2-oxopentanoate <-> 5-chloro-5-deoxy-D-ribonate  (intracellular)
   Genes: MetaCyc_GH9O_4839_MONOMER

831. MNXR62415_i, EC 3.2.1.52
   H2O + an N-acetyl-D-galactosalaminyl-[glycoprotein] <-> Polysaccharide + N-acetyl-beta-D-galactosamine  (intracellular)
   Genes: MetaCyc_GH9O_2310_MONOMER

832. MNXR62645_i, EC 3.2.1.52
   H2O + beta-D-GlcpNAc-(1->4)-beta-D-GlcpNAc-(1->4)-beta-D-GlcpNAc <-> N-acetyl-D-glucosamine + N,N'-diacetylchitobiose  (intracellular)
   Genes: MetaCyc_GH9O_2310_MONOMER

833. MNXR63871_i
   ADP + single-stranded DNA + phosphate <-> a supercoiled duplex DNA + ATP  (intracellular)
   Genes: MetaCyc_GH9O_2681_MONOMER or MetaCyc_GH9O_4634_MONOMER or MetaCyc_GH9O_4901_MONOMER or MetaCyc_GH9O_5219_MONOMER

834. MNXR20567_i, EC 2.7.1.59
   H(+) + N-acetyl-D-glucosamine 6-phosphate + ADP <-> N-acetyl-beta-D-glucosamine + ATP  (intracellular)
   Genes: MetaCyc_GH9O_2295_MONOMER

835. MNXR19906_i, EC 3.4.21.88
   cleaved repressor LexA <-> repressor LexA  (intracellular)
   Genes: MetaCyc_GH9O_5209_MONOMER

836. MNXR63918_i, EC 3.1.2.-
   H2O + 3-trans,5-cis-tetradecadienoyl-CoA <-> H(+) + CoA + 3-trans,5-cis-tetradecadienoate  (intracellular)
   Genes: MetaCyc_GH9O_3103_MONOMER

837. D-ribose pyranase, EC 5.-.-.-, 5.4.99.-, 5.5.1.n1
   beta-D-ribopyranose <-> beta-D-ribose  (intracellular)
   Genes: MetaCyc_GH9O_4815_MONOMER
   KEGG R08247

838. MNXR19655_i, EC 3.1.22.4
   DNA combined with exogenous DNA to form a recombinational junction <-> resolution of recombinational junction formation of two intact strands  (intracellular)
   Genes: MetaCyc_GH9O_1264_MONOMER

839. MNXR9194_i, EC 5.4.99.29
   a 23S rRNA pseudouridine746 <-> a 23S rRNA uridine746  (intracellular)
   Genes: MetaCyc_GH9O_3365_MONOMER or MetaCyc_GH9O_5176_MONOMER

840. MNXR21744_i, EC 5.4.99.23
   a 23S rRNA pseudouridine1911/1915/1917 <-> a 23S rRNA uridine1911/1915/1917  (intracellular)
   Genes: MetaCyc_GH9O_3365_MONOMER or MetaCyc_GH9O_5176_MONOMER

841. MNXR24435_i, EC 3.1.3.12
   trehalose-cis-keto-mono-mycolate + phosphate <-> 6-O-cis-keto-mycolyl-trehalose-6-phosphate + H2O  (intracellular)
   Genes: MetaCyc_GH9O_1227_MONOMER

842. MNXR9197_i, EC 5.4.99.20
   a 23S rRNA pseudouridine2457 <-> a 23S rRNA uridine2457  (intracellular)
   Genes: MetaCyc_GH9O_3365_MONOMER or MetaCyc_GH9O_5176_MONOMER

843. MNXR24432_i, EC 3.1.3.12
   alpha,alpha'-trehalose 6-mycolate + phosphate <-> 6-O-mycolyl-trehalose-6-phosphate + H2O  (intracellular)
   Genes: MetaCyc_GH9O_1227_MONOMER

844. MNXR21745_i, EC 5.4.99.24
   a 23S rRNA pseudouridine955/2504/2580 <-> a 23S rRNA uridine955/2504/2580  (intracellular)
   Genes: MetaCyc_GH9O_2335_MONOMER or MetaCyc_GH9O_3365_MONOMER or MetaCyc_GH9O_5176_MONOMER

845. MNXR9198_i, EC 5.4.99.21
   a 23S rRNA pseudouridine2604 <-> a uridine2604 in 23S rRNA  (intracellular)
   Genes: MetaCyc_GH9O_3365_MONOMER or MetaCyc_GH9O_5176_MONOMER

846. MNXR24436_i, EC 3.1.3.12
   trehalose-trans-keto-mono-mycolate + phosphate <-> 6-O-trans-keto-mycolyl-trehalose-6-phosphate + H2O  (intracellular)
   Genes: MetaCyc_GH9O_1227_MONOMER

847. MNXR9199_i, EC 5.4.99.22
   a pseudouridine2605 in 23S rRNA <-> a 23S rRNA uridine2605  (intracellular)
   Genes: MetaCyc_GH9O_3365_MONOMER or MetaCyc_GH9O_5176_MONOMER

848. MNXR24433_i, EC 3.1.3.12
   trehalose-cis-methoxy-mono-mycolate + phosphate <-> 6-O-cis-methoxy-mycolyl-trehalose-6-phosphate + H2O  (intracellular)
   Genes: MetaCyc_GH9O_1227_MONOMER

849. MNXR24434_i, EC 3.1.3.12
   trehalose-trans-methoxy-mono-mycolate + phosphate <-> 6-O-trans-methoxy-mycolyl-trehalose-6-phosphate + H2O  (intracellular)
   Genes: MetaCyc_GH9O_1227_MONOMER

850. MNXR20632_i, EC 2.7.11.5
   a phosphorylated isocitrate dehydrogenase + ADP <-> an isocitrate dehydrogenase + ATP  (intracellular)
   Genes: MetaCyc_GH9O_5168_MONOMER

851. MNXR20792_i
   (S)-4,5-dihydroxypentane-2,3-dione <-> (2S,4S)-2-methyl-2,4-dihydroxydihydrofuran-3-one  (intracellular)

852. MNXR20794_i
   H2O + (2S,4S)-2-methyl-2,4-dihydroxydihydrofuran-3-one <-> (2S,4S)-2-methyl-2,3,3,4-tetrahydroxytetrahydrofuran  (intracellular)

853. MNXR20037_i, EC 5.3.3.14
   a cis-Δ3-decenoyl-[acp] <-> a trans-Δ2-decenoyl-[acp]  (intracellular)

854. MNXR63002_i
   2-Hydroxy-2,4-pentadienoate <-> (3Z)-2-oxopent-3-enoate  (intracellular)

855. MNXR24096_i, EC 1.14.13.105
   H(+) + 3-isopropenyl-6-oxoheptanoate <-> 7-hydroxy-4-isopropenyl-7-methyloxepan-2-one  (intracellular)

856. RXN-14026
   CMP + H2O <-> cytidine + phosphate  (intracellular)
   Genes: MetaCyc_GH9O_3066_MONOMER

857. MNXR63184_i
   2-acylglycerol <-> a monoacylglycerol  (intracellular)

858. MNXR11325_i, EC 2.7.8.26
   H(+) + GMP(3-) + adenosylcobalamin 5'-phosphate <-> adenosylcobinamide-GDP + alpha-ribazole 5'-phosphate(2-)  (intracellular)
   Genes: MetaCyc_GH9O_1086_MONOMER

859. MNXR9339_i, EC 3.1.3.73
   H2O + adenosylcobalamin 5'-phosphate <-> adenosylcobalamin + phosphate  (intracellular)
   Genes: MetaCyc_GH9O_2900_MONOMER

860. MNXR22398_i
   2,3-diketogulonate <-> 2-carboxy-L-xylonolactone  (intracellular)

861. MNXR22399_i
   H2O + 2-carboxy-L-xylonolactone <-> H(+) + 2-carboxy-L-threo-pentonate  (intracellular)

862. MNXR61609_i, EC 2.7.1.156
   H(+) + a purine diphosphate + adenosylcobinamide phosphate(1-) <-> a purine triphosphate + adenosylcobinamide  (intracellular)
   Genes: MetaCyc_GH9O_1085_MONOMER

863. MNXR22400_i
   cyclic- 3,4-O-oxalyl-L-threonate <-> cyclic-2,3-O-oxalyl-L-threonate  (intracellular)

864. 2-Deoxy-D-glucose 6-phosphate phosphohydrolase, EC 3.1.3.68
   H2O + 2-deoxy-D-glucose 6-phosphate <-> phosphate + 2-deoxy-D-glucose  (intracellular)
   Genes: MetaCyc_GH9O_2015_MONOMER
   KEGG R02587

865. MNXR24190_i, EC 6.5.1.-
   a 3' half-tRNA molecule with a hydroxyl on its 5' end <-> a ligated tRNA  (intracellular)
   Genes: MetaCyc_GH9O_238_MONOMER

866. MNXR24355_i
   ferric (2,3-dihydroxybenzoylserine)3 <-> ferric enterobactin + H2O  (intracellular)
   Genes: MetaCyc_GH9O_2970_MONOMER

867. MNXR9192_i, EC 5.4.99.27
   a tRNA pseudouridine13 <-> a tRNA uridine13  (intracellular)
   Genes: MetaCyc_GH9O_3677_MONOMER

868. MNXR9193_i, EC 5.4.99.28
   a tRNA pseudouridine32 <-> a tRNA uridine32  (intracellular)
   Genes: MetaCyc_GH9O_3677_MONOMER

869. MNXR1900_i
   3 H2O + enterobactin <-> 3 H(+) + 3 N-(2,3-dihydroxybenzoyl)-L-serinate  (intracellular)
   Genes: MetaCyc_GH9O_2970_MONOMER

870. MNXR9190_i, EC 5.4.99.25
   a tRNA pseudouridine55 <-> a tRNA uridine55  (intracellular)
   Genes: MetaCyc_GH9O_3677_MONOMER

871. MNXR24324_i, EC 3.1.13.1
   AMP + RNase II substrate with no poly-A tail <-> RNase II poly-A substrate mRNA  (intracellular)
   Genes: MetaCyc_GH9O_666_MONOMER or MetaCyc_GH9O_1550_MONOMER or MetaCyc_GH9O_1884_MONOMER or MetaCyc_GH9O_4188_MONOMER

872. MNXR9191_i, EC 5.4.99.26
   a tRNA pseudouridine65 <-> a tRNA uridine65  (intracellular)
   Genes: MetaCyc_GH9O_3677_MONOMER

873. MNXR62124_i
   (S)-4,5-dihydroxypentane-2,3-dione <-> (2R,4S)-2-methyl-2,4-dihydroxydihydrofuran-3-one  (intracellular)

874. MNXR62125_i
   H2O + (2R,4S)-2-methyl-2,4-dihydroxydihydrofuran-3-one <-> (2R,4S)-2-methyltetrahydrofuran-2,3,3,4-tetrol  (intracellular)

875. MNXR19561_i, EC 2.7.10.1, 2.7.10.2
   H(+) + ADP + a protein-L-tyrosine phosphate <-> ATP + a [protein]-L-tyrosine  (intracellular)
   Genes: MetaCyc_GH9O_912_MONOMER

876. MNXR20666_i, EC 3.1.3.48
   H2O + a protein-L-tyrosine phosphate <-> a [protein]-L-tyrosine + phosphate  (intracellular)
   Genes: MetaCyc_GH9O_911_MONOMER

877. MNXR63637_i, EC 2.6.1.-
   H(+) + an aminated amine donor + vanillin <-> vanillylamine + a deaminated amine donor  (intracellular)
   Genes: MetaCyc_GH9O_2952_MONOMER

878. MNXR61838_i, EC 5.99.1.3
   ATP + double-stranded DNA <-> a negatively supercoiled DNA + ADP + phosphate  (intracellular)
   Genes: MetaCyc_GH9O_714_MONOMER or MetaCyc_GH9O_4763_MONOMER

879. MNXR20040_i, EC 5.99.1.2
   a negatively supercoiled DNA <-> a relaxed DNA  (intracellular)
   Genes: MetaCyc_GH9O_1529_MONOMER or MetaCyc_GH9O_2042_MONOMER or MetaCyc_GH9O_3954_MONOMER or MetaCyc_GH9O_3962_MONOMER or MetaCyc_GH9O_5336_MONOMER

880. MNXR63919_i
   3-trans,5-cis-tetradecadienoyl-CoA <-> 2-trans,5-cis-tetradecadienoyl-CoA  (intracellular)

881. MNXR24269_i
   H2O + 2-trans,5-cis-tetradecadienoyl-CoA <-> 3-hydroxy-5-cis-tetradecenoyl-CoA  (intracellular)

882. MNXR49853_i, EC 3.4.-.-
   H2O + peptidoglycan D-alanyl-DAP crosslink <-> peptidoglycan tetrapeptide, glycan chain 1 + peptidoglycan tetrapeptide, glycan chain 2  (intracellular)
   Genes: MetaCyc_GH9O_849_MONOMER

883. ATP:1,6-anhydro-N-acetylmuramate 6-phosphotransferase, EC 2.7.1.170
   H2O + 1,6-anhydro-N-acetyl-beta-muramate + ATP <-> H(+) + N-acetyl-beta-muramate 6-phosphate + ADP  (intracellular)
   Genes: MetaCyc_GH9O_1872_MONOMER
   KEGG R09640

884. MNXR37949_i, EC 3.2.1.177
   H2O + xylan <-> alpha-D-xylose  (intracellular)
   Genes: MetaCyc_GH9O_4640_MONOMER

885. BIOMASS_REACTION
   glycine + L-tyrosine zwitterion + L-aspartate(1-) + L-lysinium(1+) + L-threonine zwitterion + L-isoleucine zwitterion + L-leucine zwitterion + L-valine zwitterion + L-argininium(1+) + L-asparagine zwitterion + glutamate(1-) + L-glutamine zwitterion + L-proline + L-histidine zwitterion + L-alanine zwitterion + L-serine + L-cysteine zwitterion + L-methionine zwitterion + L-phenylalanine + L-tryptophan zwitterion + AMP + GMP(3-) + CMP + UMP(2-) + dAMP + dGMP(2-) + dCMP(2-) + dTMP + glycogen + ATP -> ADP + phosphate + biomass  (biomass)

886. Arylsulfate:phenol sulfotransferase, EC 2.8.2.22
   aryl sulfate + phenol <-> aryl sulfate + phenol  (intracellular)
   Genes: MetaCyc_GH9O_3975_MONOMER
   KEGG R02996

887. MNXR20651_i, EC 2.7.4.1
   ATP + long chain polyphosphate <-> long chain polyphosphate + ADP  (intracellular)
   Genes: MetaCyc_GH9O_441_MONOMER

888. MNXR20341_i, EC 3.6.1.11
   H2O + long chain polyphosphate <-> long chain polyphosphate + phosphate  (intracellular)
   Genes: MetaCyc_GH9O_440_MONOMER

889. MNXR19827_i, EC 3.4.11.-, 3.4.11.2, 3.4.21.-
   polypeptide <-> 2 polypeptide  (intracellular)
   Genes: MetaCyc_GH9O_266_MONOMER or MetaCyc_GH9O_4163_MONOMER or MetaCyc_GH9O_4165_MONOMER or MetaCyc_GH9O_2499_MONOMER